"Nicotinate and nicotinamide metabolism" in an organism or community that the file does not name
Subsystem of iPfu, Genome-scale metabolic model of Pyrococcus furiosus Strain DSM 3638 (zhanglab/GEM-iPfu), a genome-scale metabolic model of an organism or community that the file does not name. It holds 3 reactions and 1 gene.

- 2 H2O + NADP -> Phosphate + Proton (H+) + Nicotinamide + ADP-ribose in the cytosol. Thermal degradation of NADP+, no gene assigned. PMID 20803196, 28652302. "degradation at 50 oC"
- H2O + Nicotinamide <-> Ammonia + Nicotinate in the cytosol. Nicotinamide deamidase (Nm deamidase) (EC 3.5.1.19), encoded by PF1105. PMID 29555696.
- H2O + NAD -> Proton (H+) + Nicotinamide + ADP-ribose in the cytosol. Thermal degradation of NAD+, no gene assigned. PMID 20803196, 28652302. "have been proved by Literature"